A KEGG organism pathway
Organism: Myroides odoratus (Prokaryotes > Bacteria > Bacteroidota > Myroides)
Genes are placed on KEGG's reference pathway by orthology. The organism may not use every step.

## Reactions
Hydrogen sulfide => L-Cysteine. O-Acetyl-L-serine + Hydrogen sulfide <=> L-Cysteine + Acetate (R00897, EC 2.5.1.47). Catalysed by cysteine synthase: cysK (I6I89_06145).

This pathway is Sulfur cycle - Myroides odoratus.
KEGG pathway moa01320
Class: Pathway map

Sulfur is one of the six most common chemical elements CHNOPS that constitute living organisms. This map shows a biogeochemical cycle of sulfur compounds and how different microorganisms are responsible for chemical transformations under different environments including atmospheric, hydrospheric and lithospheric environments. Details of chemical reactions and responsible enzymes are shown in map00920 for Sulfur metabolism. Here chemical transformations are represented by KEGG modules, including sulfur reduction from elemental sulfur to hydrogen sulfide by sulfur-reducing bacteria and archaea, sulfide oxidation from hydrogen sulfide to elemental sulfur by sulfur-oxidizing phototrophs, sulfur oxidataion from thiosulfate to sulfate by sulfur-oxidizing chemotrophs, dissimilatory sulfate reduction by sulfate-reducing bacteria and archaea, and assimilatory sulfate reduction by both prokaryotes and eukaryotes excluding animals.

## Modules complete in this genome
Cysteine biosynthesis, serine => cysteine (M00021)
